Biosynthesis of secondary metabolites - Vibrio sp. dhg (part 2 of 3)
KEGG pathway vid01110
Organism: Vibrio sp. dhg (Prokaryotes > Bacteria > other Gammaproteobacteria > Vibrio)
Projected from a reference pathway through KEGG orthologs, so not all of it need apply to this organism.
Only part of this genome's gene assignments is listed here.

[Ubiquinone biosynthesis, O2-independent, prokaryotes, chorismate (+ polyprenyl-PP) => ubiquinol (module M00989, partly present)]
2. 4-Hydroxybenzoate + all-trans-Polyprenyl diphosphate <=> 4-Hydroxy-3-polyprenylbenzoate. Reaction R05000 (ubiA), as in step 2 of module M00117.
3. 4-Hydroxy-3-polyprenylbenzoate <=> 2-Polyprenylphenol. Reaction R04985 (DBX26_14975, DBX26_01425), as in step 3 of module M00117.
4. 2-Polyprenylphenol <=> 2-Polyprenyl-6-hydroxyphenol. 2-Polyprenylphenol + Prephenate + Acceptor <=> 2-Polyprenyl-6-hydroxyphenol + Phenylpyruvate + CO2 + Reduced acceptor (R13439, EC 1.97.1.15). Catalysed by 2-(all-trans-polyprenyl)phenol 6-hydroxylase (prephenate) UbiU: DBX26_11930; 2-(all-trans-polyprenyl)phenol 6-hydroxylase (prephenate) UbiV: DBX26_11935.
5. 2-Polyprenyl-6-hydroxyphenol <=> 2-Polyprenyl-6-methoxyphenol. Reaction R08769 (DBX26_08990), as in step 5 of module M00117.
6. 2-Polyprenyl-6-methoxyphenol <=> 2-Methoxy-6-all-trans-polyprenyl-1,4-benzoquinol. 2-Polyprenyl-6-methoxyphenol + Prephenate + Acceptor <=> 2-Methoxy-6-all-trans-polyprenyl-1,4-benzoquinol + Phenylpyruvate + CO2 + Reduced acceptor (R13440, EC 1.97.1.15). Catalysed by 2-(all-trans-polyprenyl)phenol 6-hydroxylase (prephenate) UbiU: DBX26_11930; 2-(all-trans-polyprenyl)phenol 6-hydroxylase (prephenate) UbiV: DBX26_11935.
7. 2-Methoxy-6-all-trans-polyprenyl-1,4-benzoquinol <=> 5-Methoxy-2-methyl-3-(all-trans-polyprenyl)benzene-1,4-diol. Reaction R09737 (DBX26_00230), as in step 7 of module M00117.
8. 5-Methoxy-2-methyl-3-(all-trans-polyprenyl)benzene-1,4-diol <=> 3-Demethylubiquinol. 5-Methoxy-2-methyl-3-(all-trans-polyprenyl)benzene-1,4-diol + Prephenate + Acceptor <=> 3-Demethylubiquinol + Phenylpyruvate + CO2 + Reduced acceptor (R13441, EC 1.97.1.15). Catalysed by 2-(all-trans-polyprenyl)phenol 6-hydroxylase (prephenate) UbiU: DBX26_11930; 2-(all-trans-polyprenyl)phenol 6-hydroxylase (prephenate) UbiV: DBX26_11935.
9. 3-Demethylubiquinol <=> Ubiquinol. Reaction R12657 (DBX26_08990), as in step 9 of module M00117.

[Lysine biosynthesis, DAP aminotransferase pathway, aspartate => lysine (module M00527, partly present)]
1. L-Aspartate <=> 4-Phospho-L-aspartate. Reaction R00480 (DBX26_08035, DBX26_12480, DBX26_13505, DBX26_02295, metL), as in step 1 of module M00018.
2. 4-Phospho-L-aspartate <=> L-Aspartate 4-semialdehyde. Reaction R02291 (asd, DBX26_10180), as in step 2 of module M00018.
3. L-Aspartate 4-semialdehyde <=> (2S,4S)-4-Hydroxy-2,3,4,5-tetrahydrodipicolinate. L-Aspartate 4-semialdehyde + Pyruvate <=> (2S,4S)-4-Hydroxy-2,3,4,5-tetrahydrodipicolinate + H2O (R10147, EC 4.3.3.7). Catalysed by 4-hydroxy-tetrahydrodipicolinate synthase: DBX26_10605.
4. (2S,4S)-4-Hydroxy-2,3,4,5-tetrahydrodipicolinate <=> 2,3,4,5-Tetrahydrodipicolinate. 2,3,4,5-Tetrahydrodipicolinate + NAD+ + H2O <=> (2S,4S)-4-Hydroxy-2,3,4,5-tetrahydrodipicolinate + NADH + H+ (R04198, EC 1.17.1.8). Catalysed by 4-hydroxy-tetrahydrodipicolinate reductase: DBX26_02185. Alternatively: 2,3,4,5-Tetrahydrodipicolinate + NADP+ + H2O <=> (2S,4S)-4-Hydroxy-2,3,4,5-tetrahydrodipicolinate + NADPH + H+ (R04199, EC 1.17.1.8). Catalysed by 4-hydroxy-tetrahydrodipicolinate reductase: DBX26_02185.
5. 2,3,4,5-Tetrahydrodipicolinate <=> LL-2,6-Diaminoheptanedioate. Reaction R07613.
6. LL-2,6-Diaminoheptanedioate <=> meso-2,6-Diaminoheptanedioate (R02735, EC 5.1.1.7). Catalysed by diaminopimelate epimerase: DBX26_14885.
7. meso-2,6-Diaminoheptanedioate <=> L-Lysine. meso-2,6-Diaminoheptanedioate <=> L-Lysine + CO2 (R00451, EC 4.1.1.20). Catalysed by diaminopimelate decarboxylase: lysA (DBX26_14890).

[Siroheme biosynthesis, glutamyl-tRNA => siroheme (module M00846, partly present)]
1. L-Glutamyl-tRNA(Glu) <=> (S)-4-Amino-5-oxopentanoate. Reaction R04109 (DBX26_03645), as in step 2 of module M00121.
2. (S)-4-Amino-5-oxopentanoate <=> 5-Aminolevulinate. Reaction R02272 (hemL), as in step 3 of module M00121.
3. 5-Aminolevulinate <=> Porphobilinogen. Reaction R00036 (DBX26_00275), as in step 4 of module M00121.
4. Porphobilinogen <=> Hydroxymethylbilane. Reaction R00084 (DBX26_14910), as in step 5 of module M00121.
5. Hydroxymethylbilane <=> Uroporphyrinogen III. Reaction R03165 (DBX26_14915), as in step 6 of module M00121.
6. Uroporphyrinogen III <=> Precorrin 2. 2 S-Adenosyl-L-methionine + Uroporphyrinogen III <=> 2 S-Adenosyl-L-homocysteine + Precorrin 2 (R03194, EC 2.1.1.107). Catalysed by uroporphyrin-III C-methyltransferase: cobA (DBX26_01325), cobA (DBX26_16870), cobA (DBX26_17775); uroporphyrin-III C-methyltransferase: DBX26_14920.
7. Precorrin 2 <=> Sirohydrochlorin. Precorrin 2 + NAD+ <=> Sirohydrochlorin + NADH + H+ (R03947, EC 1.3.1.76). Catalysed by precorrin-2 dehydrogenase: DBX26_07745.
8. Sirohydrochlorin <=> Siroheme. Reaction R02864.

[Pantothenate biosynthesis, valine/L-aspartate => pantothenate (module M00119, partly present)]
1. L-Valine <=> 3-Methyl-2-oxobutanoic acid. Reaction R01214 (DBX26_16175), as in step 5 of module M00019.
2. 3-Methyl-2-oxobutanoic acid <=> 2-Dehydropantoate. 5,10-Methylenetetrahydrofolate + 3-Methyl-2-oxobutanoic acid + H2O <=> Tetrahydrofolate + 2-Dehydropantoate (R01226, EC 2.1.2.11). Catalysed by 3-methyl-2-oxobutanoate hydroxymethyltransferase: panB (DBX26_12235).
3. 2-Dehydropantoate <=> (R)-Pantoate. (R)-Pantoate + NADP+ <=> 2-Dehydropantoate + NADPH + H+ (R02472, EC 1.1.1.169). Catalysed by 2-dehydropantoate 2-reductase: DBX26_08175, DBX26_11040.
4. New starting compound: L-Aspartate <=> beta-Alanine. L-Aspartate <=> beta-Alanine + CO2 (R00489, EC 4.1.1.11). Catalysed by aspartate 1-decarboxylase: panP (DBX26_05955).
5. (R)-Pantoate + beta-Alanine <=> Pantothenate. ATP + (R)-Pantoate + beta-Alanine <=> AMP + Diphosphate + Pantothenate (R02473, EC 6.3.2.1). Catalysed by pantoate--beta-alanine ligase: DBX26_12240.

[Ornithine-ammonia cycle (module M00978, partly present)]
1. Ammonia <=> L-Glutamine. ATP + L-Glutamate + Ammonia <=> ADP + Orthophosphate + L-Glutamine (R00253, EC 6.3.1.2). Catalysed by glutamine synthetase: glnA (DBX26_00355), DBX26_04655, DBX26_04660.
2. L-Glutamine <=> Carbamoyl phosphate. 2 ATP + L-Glutamine + HCO3- + H2O <=> 2 ADP + Orthophosphate + L-Glutamate + Carbamoyl phosphate (R00575, EC 6.3.5.5). Catalysed by carbamoyl-phosphate synthase large subunit: carB (DBX26_02195); carbamoyl-phosphate synthase small subunit: DBX26_02190.
3. Carbamoyl phosphate <=> L-Citrulline. Carbamoyl phosphate + L-Ornithine <=> Orthophosphate + L-Citrulline (R01398, EC 2.1.3.3). Catalysed by ornithine carbamoyltransferase: DBX26_13190.
4. L-Citrulline <=> N-(L-Arginino)succinate. ATP + L-Citrulline + L-Aspartate <=> AMP + Diphosphate + N-(L-Arginino)succinate (R01954, EC 6.3.4.5). Catalysed by argininosuccinate synthase: DBX26_13740.
5. N-(L-Arginino)succinate <=> L-Arginine. N-(L-Arginino)succinate <=> Fumarate + L-Arginine (R01086, EC 4.3.2.1). Catalysed by argininosuccinate lyase / amino-acid N-acetyltransferase: DBX26_13735.
6. L-Arginine <=> CO2 + Ammonia. Reaction R13308.

[Trehalose biosynthesis, D-glucose-1P => trehalose (module M00565, partly present)]
1. D-Glucose 1-phosphate <=> ADP-glucose. ATP + D-Glucose 1-phosphate <=> Diphosphate + ADP-glucose (R00948, EC 2.7.7.27). Catalysed by glucose-1-phosphate adenylyltransferase: glgC (DBX26_05035), glgC (DBX26_11590), glgC (DBX26_16340), glgC (DBX26_18925).
2. ADP-glucose <=> Amylose. ADP-glucose + Amylose <=> ADP + Amylose (R02421, EC 2.4.1.21). Catalysed by starch synthase: DBX26_05040.
3. Amylose <=> Starch (R02110, EC 2.4.1.18). Catalysed by 1,4-alpha-glucan branching enzyme: DBX26_21775.
4. Starch <=> Maltodextrin. Starch + n H2O <=> (n+1) Maltodextrin (R11261, EC 3.2.1.68). Catalysed by isoamylase: glgX (DBX26_21690).
5. Maltodextrin <=> 1-alpha-D-[(1->4)-alpha-D-Glucosyl](n-1)-alpha-D-glucopyranoside. Reaction R01824.
6. 1-alpha-D-[(1->4)-alpha-D-Glucosyl](n-1)-alpha-D-glucopyranoside <=> alpha,alpha-Trehalose. Reaction R11256.

[dTDP-L-Rha biosynthesis, Glc-1P => dTDP-L-Rha (module M00793, partly present)]
1. D-Glucose 1-phosphate <=> dTDP-glucose. dTTP + D-Glucose 1-phosphate <=> Diphosphate + dTDP-glucose (R02328, EC 2.7.7.24). Catalysed by glucose-1-phosphate thymidylyltransferase: rfbA (DBX26_00750).
2. dTDP-glucose <=> dTDP-4-oxo-6-deoxy-D-glucose. dTDP-glucose <=> dTDP-4-oxo-6-deoxy-D-glucose + H2O (R06513, EC 4.2.1.46). Catalysed by dTDP-glucose 4,6-dehydratase: DBX26_00745.
3. dTDP-4-oxo-6-deoxy-D-glucose <=> dTDP-4-dehydro-beta-L-rhamnose. Reaction R06514.
4. dTDP-4-dehydro-beta-L-rhamnose <=> dTDP-L-rhamnose. Reaction R02777.

[Further reactions]
- 3-Oxo-OPC8-CoA <=> OPC6-CoA. OPC6-CoA + Acetyl-CoA <=> CoA + 3-Oxo-OPC8-CoA (R07891, EC 2.3.1.16). Catalysed by acetyl-CoA acyltransferase: fadI (DBX26_10280), fadA (DBX26_15545).
- 3-Oxo-OPC6-CoA <=> OPC4-CoA. OPC4-CoA + Acetyl-CoA <=> CoA + 3-Oxo-OPC6-CoA (R07895, EC 2.3.1.16). Catalysed by acetyl-CoA acyltransferase: fadI, fadA.
- 3-Oxo-OPC4-CoA <=> (+)-7-Isojasmonic acid CoA. (+)-7-Isojasmonic acid CoA + Acetyl-CoA <=> CoA + 3-Oxo-OPC4-CoA (R07899, EC 2.3.1.16). Catalysed by acetyl-CoA acyltransferase: fadI, fadA.
- Acetyl-CoA <=> Acetoacetyl-CoA. 2 Acetyl-CoA <=> CoA + Acetoacetyl-CoA (R00238, EC 2.3.1.16, 2.3.1.9). Catalysed by acetyl-CoA C-acetyltransferase: DBX26_15825, DBX26_17895, DBX26_19260; acetyl-CoA acyltransferase: fadI, fadA.
- (S)-3-Hydroxy-3-methylglutaryl-CoA <=> (R)-Mevalonate. (R)-Mevalonate + CoA + 2 NADP+ <=> (S)-3-Hydroxy-3-methylglutaryl-CoA + 2 NADPH + 2 H+ (R02082, EC 1.1.1.34). Catalysed by hydroxymethylglutaryl-CoA reductase (NADPH): DBX26_16810.
- trans-Anhydromevalonate 5-phosphate <=> Isopentenyl phosphate. trans-Anhydromevalonate 5-phosphate <=> Isopentenyl phosphate + CO2 (R12895, EC 4.1.1.126). Catalysed by flavin prenyltransferase: DBX26_01425.
- 2-Phosphoglycolate <=> Glycolate. 2-Phosphoglycolate + H2O <=> Glycolate + Orthophosphate (R01334, EC 3.1.3.18). Catalysed by phosphoglycolate phosphatase: DBX26_13945.
- Glyoxylate + L-Glutamate <=> 2-Oxoglutarate + Glycine. Glycine + 2-Oxoglutarate <=> Glyoxylate + L-Glutamate (R00372, EC 2.6.1.44). Catalysed by alanine-glyoxylate transaminase / serine-glyoxylate transaminase / serine-pyruvate transaminase: DBX26_13495.
- Glycine <=> L-Serine. 5,10-Methylenetetrahydrofolate + Glycine + H2O <=> Tetrahydrofolate + L-Serine (R00945, EC 2.1.2.1). Catalysed by glycine hydroxymethyltransferase: glyA (DBX26_03410), glyA (DBX26_16235), glyA (DBX26_23955).
- L-Serine + Glyoxylate <=> Hydroxypyruvate + Glycine (R00588, EC 2.6.1.45). Catalysed by alanine-glyoxylate transaminase / serine-glyoxylate transaminase / serine-pyruvate transaminase: DBX26_13495.
- Hydroxypyruvate <=> D-Glycerate. D-Glycerate + NAD+ <=> Hydroxypyruvate + NADH + H+ (R01388, EC 1.1.1.29, 1.1.1.81). Catalysed by glycerate dehydrogenase: DBX26_13320; glyoxylate/hydroxypyruvate/2-ketogluconate reductase: DBX26_18190.
- Hydroxypyruvate <=> D-Glycerate. D-Glycerate + NADP+ <=> Hydroxypyruvate + NADPH + H+ (R01392, EC 1.1.1.79, 1.1.1.81). Catalysed by glyoxylate/hydroxypyruvate/2-ketogluconate reductase: DBX26_18190.
- Glycine <=> Ammonia. Glycine + Tetrahydrofolate + NAD+ <=> 5,10-Methylenetetrahydrofolate + Ammonia + CO2 + NADH + H+ (R01221, EC 1.4.1.27). Catalysed by glycine cleavage system P protein (glycine dehydrogenase): gcvP (DBX26_16225); dihydrolipoyl dehydrogenase: lpdA (DBX26_12275); glycine cleavage system T protein (aminomethyltransferase): DBX26_16245; glycine cleavage system H protein: gcvH (DBX26_16230).
- D-Mannose 6-phosphate <=> D-Mannose 1-phosphate (R01818, EC 5.4.2.8). Catalysed by phosphomannomutase: DBX26_23505.
- Indoleglycerol phosphate <=> Indole. Indoleglycerol phosphate <=> Indole + D-Glyceraldehyde 3-phosphate (R02340, EC 4.2.1.20). Catalysed by tryptophan synthase alpha chain: DBX26_09165; tryptophan synthase beta chain: trpB.
- L-Methionine <=> S-Adenosyl-L-methionine. Orthophosphate + Diphosphate + S-Adenosyl-L-methionine <=> ATP + L-Methionine + H2O (R00177, EC 2.5.1.6). Catalysed by S-adenosylmethionine synthetase: metK (DBX26_12760).
- Prephenate <=> L-Arogenate. Oxaloacetate + L-Arogenate <=> L-Aspartate + Prephenate (R01731, EC 2.6.1.57). Catalysed by aromatic-amino-acid transaminase: DBX26_08870, DBX26_22490.
- L-Arogenate <=> L-Phenylalanine. L-Arogenate <=> L-Phenylalanine + H2O + CO2 (R00691, EC 4.2.1.51, 4.2.1.91). Catalysed by cyclohexadienyl dehydratase: DBX26_15340; chorismate mutase / prephenate dehydratase: pheA.
- 3-Dehydroshikimate <=> 3,4-Dihydroxybenzoate. 3-Dehydroshikimate <=> 3,4-Dihydroxybenzoate + H2O (R01627, EC 4.2.1.118). Catalysed by 3-dehydroshikimate dehydratase: DBX26_18415.
- L-Glutamate + L-Cysteine => gamma-L-Glutamyl-L-cysteine. ATP + L-Glutamate + L-Cysteine <=> ADP + Orthophosphate + gamma-L-Glutamyl-L-cysteine (R00894, EC 6.3.2.2). Catalysed by glutamate---cysteine ligase: DBX26_12390.
- trans,trans-Farnesyl diphosphate <=> di-trans,poly-cis-Undecaprenyl diphosphate. trans,trans-Farnesyl diphosphate + 8 Isopentenyl diphosphate <=> di-trans,poly-cis-Undecaprenyl diphosphate + 8 Diphosphate (R06447, EC 2.5.1.31). Catalysed by undecaprenyl diphosphate synthase: DBX26_10810.
- trans,trans-Farnesyl diphosphate <=> all-trans-Octaprenyl diphosphate. trans,trans-Farnesyl diphosphate + 5 Isopentenyl diphosphate <=> all-trans-Octaprenyl diphosphate + 5 Diphosphate (R09248, EC 2.5.1.90). Catalysed by octaprenyl-diphosphate synthase: DBX26_01475.
- Acyl-carrier protein + Malonyl-CoA <=> Malonyl-[acyl-carrier protein]. Malonyl-CoA + Acyl-carrier protein <=> CoA + Malonyl-[acyl-carrier protein] (R01626, EC 2.3.1.39). Catalysed by [acyl-carrier-protein] S-malonyltransferase: fabD (DBX26_09575).
- Acetyl-CoA <=> Malonyl-CoA. ATP + Acetyl-CoA + HCO3- <=> ADP + Orthophosphate + Malonyl-CoA (R00742, EC 6.4.1.2). Catalysed by acetyl-CoA carboxylase, biotin carboxylase subunit: accC (DBX26_14345); acetyl-CoA carboxylase carboxyl transferase subunit alpha: DBX26_10750; acetyl-CoA carboxylase carboxyl transferase subunit beta: DBX26_10165, DBX26_18330.
- Acetaldehyde <=> Acetate. Acetaldehyde + NAD+ + H2O <=> Acetate + NADH + H+ (R00710, EC 1.2.1.3). Catalysed by aldehyde dehydrogenase (NAD+): DBX26_22280.
- Acetate <=> Acetyl-CoA. ATP + Acetate + CoA <=> AMP + Diphosphate + Acetyl-CoA (R00235, EC 6.2.1.1). Catalysed by acetyl-CoA synthetase: acs (DBX26_14330), DBX26_16065.
- Propanoyl-CoA + Acetyl-CoA <=> 2-Methylacetoacetyl-CoA. Propanoyl-CoA + Acetyl-CoA <=> CoA + 2-Methylacetoacetyl-CoA (R00927, EC 2.3.1.16). Catalysed by acetyl-CoA acyltransferase: fadI, fadA.
- cis-beta-D-Glucosyl-2-hydroxycinnamate <=> cis-2-Hydroxycinnamate. cis-beta-D-Glucosyl-2-hydroxycinnamate + H2O <=> cis-2-Hydroxycinnamate + D-Glucose (R04998, EC 3.2.1.21). Catalysed by beta-glucosidase: DBX26_23265.
- Malonyl-CoA <=> Dodecanoyl-[acyl-carrier protein]. Malonyl-CoA + Acetyl-CoA <=> Dodecanoyl-[acyl-carrier protein] (R11671). Catalysed by 3-oxoacyl-[acyl-carrier protein] reductase: DBX26_09570, DBX26_15855, DBX26_17145, DBX26_17865, DBX26_19555; [acyl-carrier-protein] S-malonyltransferase: fabD.
- L-Aspartate <=> Oxaloacetate. L-Aspartate + 2-Oxoglutarate <=> Oxaloacetate + L-Glutamate (R00355, EC 2.6.1.1). Catalysed by aspartate aminotransferase: DBX26_16725.
- Oxaloacetate <=> Phosphoenolpyruvate. ATP + Oxaloacetate <=> ADP + Phosphoenolpyruvate + CO2 (R00341, EC 4.1.1.49). Catalysed by phosphoenolpyruvate carboxykinase (ATP): pckA (DBX26_00395).
- Pyruvate <=> Phosphoenolpyruvate. ATP + Pyruvate + H2O <=> AMP + Phosphoenolpyruvate + Orthophosphate (R00199, EC 2.7.9.2). Catalysed by pyruvate, water dikinase: DBX26_16045, DBX26_19865.
- Pyruvate <=> Phosphoenolpyruvate. ATP + Pyruvate <=> ADP + Phosphoenolpyruvate (R00200, EC 2.7.1.40). Catalysed by pyruvate kinase: DBX26_01610, pyk (DBX26_09485).
- Pyruvate <=> Acetyl-CoA. Pyruvate + CoA + NAD+ <=> Acetyl-CoA + CO2 + NADH + H+ (R00209, EC 1.2.1.104). Catalysed by pyruvate dehydrogenase E1 component: aceE (DBX26_12285); dihydrolipoyl dehydrogenase: lpdA; pyruvate dehydrogenase E2 component (dihydrolipoyllysine-residue acetyltransferase): aceF (DBX26_12280), DBX26_16055.
- 4-Coumarate <=> 4-Hydroxystyrene. 4-Coumarate <=> 4-Hydroxystyrene + CO2 (R02952, EC 4.1.1.102). Catalysed by flavin prenyltransferase: DBX26_01425.
- Sinapyl alcohol <=> Syringyl lignin (R03919, EC 1.11.1.21). Catalysed by catalase-peroxidase: katG (DBX26_15925), katG (DBX26_17205), katG (DBX26_21465).
- L-Tyrosine <=> 3-(4-Hydroxyphenyl)pyruvate. L-Tyrosine + 2-Oxoglutarate <=> 3-(4-Hydroxyphenyl)pyruvate + L-Glutamate (R00734, EC 2.6.1.1, 2.6.1.57, 2.6.1.9). Catalysed by aspartate aminotransferase: DBX26_16725; histidinol-phosphate aminotransferase: DBX26_05540, DBX26_19765; aromatic-amino-acid transaminase: DBX26_08870, DBX26_22490.
- Coniferyl alcohol <=> Guaiacyl lignin (R02596, EC 1.11.1.21). Catalysed by catalase-peroxidase: katG.
- 4-Coumaryl alcohol <=> p-Hydroxyphenyl lignin (R04007, EC 1.11.1.21). Catalysed by catalase-peroxidase: katG.
- Dimethylallyl diphosphate <=> tRNA containing 6-isopentenyladenosine. Dimethylallyl diphosphate + tRNA adenine <=> Diphosphate + tRNA containing 6-isopentenyladenosine (R01122, EC 2.5.1.75). Catalysed by tRNA dimethylallyltransferase: DBX26_14010.
- Dimethylallyl diphosphate <=> 1-Hydroxy-2-methyl-2-butenyl 4-diphosphate. Dimethylallyl diphosphate + 2 Oxidized ferredoxin + H2O <=> 1-Hydroxy-2-methyl-2-butenyl 4-diphosphate + 2 Reduced ferredoxin + 2 H+ (R08210, EC 1.17.7.4). Catalysed by 4-hydroxy-3-methylbut-2-en-1-yl diphosphate reductase: DBX26_02490.
- Menaquinone <=> Menaquinol. Menaquinone + H+ + NADH <=> Menaquinol + NAD+ (R02964, EC 1.6.5.2). Catalysed by NAD(P)H dehydrogenase (quinone): DBX26_10640; NAD(P)H dehydrogenase (quinone): DBX26_17025.
- Isochorismate <=> (2S,3S)-2,3-Dihydro-2,3-dihydroxybenzoate. Isochorismate + H2O <=> (2S,3S)-2,3-Dihydro-2,3-dihydroxybenzoate + Pyruvate (R03037, EC 3.3.2.1). Catalysed by bifunctional isochorismate lyase / aryl carrier protein: DBX26_04330.
- (2S,3S)-2,3-Dihydro-2,3-dihydroxybenzoate <=> 2,3-Dihydroxybenzoate. (2S,3S)-2,3-Dihydro-2,3-dihydroxybenzoate + NAD+ <=> 2,3-Dihydroxybenzoate + NADH + H+ (R01505, EC 1.3.1.28). Catalysed by 2,3-dihydro-2,3-dihydroxybenzoate dehydrogenase: DBX26_04310.
- 2,3-Dihydroxybenzoate <=> Enterochelin. 6 ATP + 3 2,3-Dihydroxybenzoate + 3 L-Serine <=> Enterochelin + 6 AMP + 6 Diphosphate (R07644, EC 6.3.2.14). Catalysed by bifunctional isochorismate lyase / aryl carrier protein: DBX26_04330; enterobactin synthetase component D / holo-[acyl-carrier protein] synthase: DBX26_04345; 2,3-dihydroxybenzoate---[aryl-carrier protein] ligase: DBX26_04325; L-serine---[L-seryl-carrier protein] ligase: DBX26_04335.
- Phylloquinol <=> Phylloquinone. Phylloquinone + NADH + H+ <=> Phylloquinol + NAD+ (R03816, EC 1.6.5.2). Catalysed by NAD(P)H dehydrogenase (quinone): DBX26_10640; NAD(P)H dehydrogenase (quinone): DBX26_17025.
- L-Valine <=> 3-Methyl-2-oxobutanoic acid. L-Valine + Pyruvate <=> 3-Methyl-2-oxobutanoic acid + L-Alanine (R01215, EC 2.6.1.66). Catalysed by valine--pyruvate aminotransferase: DBX26_15495; alanine-synthesizing transaminase: DBX26_04505.
- 2-Oxoglutarate <=> Succinyl-CoA. 2-Oxoglutarate + CoA + NAD+ <=> Succinyl-CoA + CO2 + NADH + H+ (R08549, EC 1.2.1.105). Catalysed by 2-oxoglutarate dehydrogenase E1 component: DBX26_04100; dihydrolipoyl dehydrogenase: lpdA; 2-oxoglutarate dehydrogenase E2 component (dihydrolipoamide succinyltransferase): DBX26_04105.
- L-Glutamate <=> 2-Oxoglutarate. 2 L-Glutamate + NADP+ <=> L-Glutamine + 2-Oxoglutarate + NADPH + H+ (R00114, EC 1.4.1.13). Catalysed by glutamate synthase (NADPH) large chain: DBX26_02240, DBX26_02250; glutamate synthase (NADPH) small chain: DBX26_02235, gltD (DBX26_02245).
- L-Glutamate <=> L-Glutamyl 5-phosphate. ATP + L-Glutamate <=> ADP + L-Glutamyl 5-phosphate (R00239, EC 2.7.2.11). Catalysed by glutamate 5-kinase: DBX26_03230.
- L-Glutamate <=> N-Acetyl-L-glutamate. Acetyl-CoA + L-Glutamate <=> CoA + N-Acetyl-L-glutamate (R00259, EC 2.3.1.1). Catalysed by argininosuccinate lyase / amino-acid N-acetyltransferase: DBX26_13735; amino-acid N-acetyltransferase: DBX26_11085; N-acetylglutamate synthase: DBX26_15720.
- N-Acetyl-L-glutamate <=> N-Acetyl-L-glutamate 5-phosphate. ATP + N-Acetyl-L-glutamate <=> ADP + N-Acetyl-L-glutamate 5-phosphate (R02649, EC 2.7.2.8). Catalysed by acetylglutamate kinase: argB (DBX26_13745).
- L-Glutamate + L-Aspartate 4-semialdehyde <=> 2-Oxoglutarate + L-2,4-Diaminobutanoate (R06977, EC 2.6.1.76). Catalysed by diaminobutyrate-2-oxoglutarate transaminase: ectB (DBX26_08045), DBX26_09050.
- Uroporphyrinogen I <=> Coproporphyrinogen I. Uroporphyrinogen I <=> Coproporphyrinogen I + 4 CO2 (R04972, EC 4.1.1.37). Catalysed by uroporphyrinogen decarboxylase: DBX26_14500.
- Heme <=> Heme O. Heme + H2O + trans,trans-Farnesyl diphosphate <=> Heme O + Diphosphate (R07411, EC 2.5.1.141). Catalysed by heme o synthase: DBX26_15880, DBX26_23550.
- Heme O <=> Heme A. Heme O + H2O + 2 Acceptor <=> Heme A + 2 Reduced acceptor (R07412, EC 1.17.99.9). Catalysed by heme a synthase: DBX26_23545.
- Heme <=> Biliverdin-IX-delta. Heme + 3 Reduced acceptor + 3 Oxygen <=> Biliverdin-IX-delta + CO + Fe2+ + 3 Acceptor + 3 H2O (R11816, EC 1.14.99.58). Catalysed by heme oxygenase (biliverdin-IX-beta and delta-forming): DBX26_00190, hutZ (DBX26_23105).
- 3-Phospho-D-glycerate <=> 3-Phospho-D-glyceroyl phosphate. ATP + 3-Phospho-D-glycerate <=> ADP + 3-Phospho-D-glyceroyl phosphate (R01512, EC 2.7.2.3). Catalysed by phosphoglycerate kinase: pgk (DBX26_12740).
- 3-Phospho-D-glycerate <=> 3-Phosphonooxypyruvate. 3-Phospho-D-glycerate + NAD+ <=> 3-Phosphonooxypyruvate + NADH + H+ (R01513, EC 1.1.1.95). Catalysed by D-3-phosphoglycerate dehydrogenase / 2-oxoglutarate reductase: DBX26_12710.
- L-Serine <=> Pyruvate. L-Serine <=> Pyruvate + Ammonia (R00220, EC 4.3.1.17, 4.3.1.19). Catalysed by L-serine dehydratase: DBX26_08835, DBX26_20200, DBX26_23985; threonine dehydratase: ilvA (DBX26_15325).
- L-Serine <=> O-Phospho-L-serine. O-Phospho-L-serine + H2O <=> L-Serine + Orthophosphate (R00582, EC 3.1.3.3). Catalysed by phosphoserine phosphatase: DBX26_11335.
- O-Phospho-L-serine <=> 3-Phosphonooxypyruvate. O-Phospho-L-serine + 2-Oxoglutarate <=> 3-Phosphonooxypyruvate + L-Glutamate (R04173, EC 2.6.1.52). Catalysed by phosphoserine aminotransferase: DBX26_06005.
- L-Cystathionine <=> L-Homocysteine. L-Cystathionine + H2O <=> L-Homocysteine + Ammonia + Pyruvate (R01286, EC 4.4.1.13). Catalysed by cysteine-S-conjugate beta-lyase: DBX26_05735.
- L-Homocysteine <=> L-Methionine. 5-Methyltetrahydrofolate + L-Homocysteine <=> Tetrahydrofolate + L-Methionine (R00946, EC 2.1.1.13). Catalysed by 5-methyltetrahydrofolate--homocysteine methyltransferase: DBX26_13510.
- 2-(2'-Methylthio)ethylmalic acid <=> 3-(2'-Methylthio)ethylmalic acid (R08620, EC 4.2.1.170). Catalysed by 3-isopropylmalate/(R)-2-methylmalate dehydratase large subunit: leuC.
- 2-Oxo-5-methylthiopentanoic acid <=> Homomethionine. 2-Oxo-5-methylthiopentanoic acid + L-Amino acid <=> Homomethionine + 2-Oxo acid (R08622, EC 2.6.1.-). Catalysed by branched-chain amino acid aminotransferase: DBX26_16175.
- L-Homocysteine <=> L-Methionine. 5-Methyltetrahydropteroyltri-L-glutamate + L-Homocysteine <=> Tetrahydropteroyltri-L-glutamate + L-Methionine (R04405, EC 2.1.1.14). Catalysed by 5-methyltetrahydropteroyltriglutamate--homocysteine methyltransferase: DBX26_09220, DBX26_17945.
- D-Glycerate <=> 2-Phospho-D-glycerate. D-Glycerate + ATP <=> 2-Phospho-D-glycerate + ADP (R08572, EC 2.7.1.165). Catalysed by glycerate 2-kinase: DBX26_12185, DBX26_18140, DBX26_20710.
- 2-Phospho-D-glycerate <=> Phosphoenolpyruvate. 2-Phospho-D-glycerate <=> Phosphoenolpyruvate + H2O (R00658, EC 4.2.1.11). Catalysed by enolase 1/2/3: DBX26_12550.
- 2-Phospho-D-glycerate <=> 3-Phospho-D-glycerate (R01518, EC 5.4.2.12). Catalysed by 2,3-bisphosphoglycerate-independent phosphoglycerate mutase: DBX26_14120.
- Ammonia <=> L-Glutamine. L-Glutamine + H2O <=> L-Glutamate + Ammonia (R00256, EC 3.5.1.2, 6.3.5.5). Catalysed by glutaminase: DBX26_12850; carbamoyl-phosphate synthase large subunit: carB; carbamoyl-phosphate synthase small subunit: DBX26_02190.
- L-Proline <=> (S)-1-Pyrroline-5-carboxylate. L-Proline + NAD+ <=> (S)-1-Pyrroline-5-carboxylate + NADH + H+ (R01248, EC 1.5.1.2). Catalysed by pyrroline-5-carboxylate reductase: DBX26_12820.
- L-Proline <=> (S)-1-Pyrroline-5-carboxylate. L-Proline + NADP+ <=> (S)-1-Pyrroline-5-carboxylate + NADPH + H+ (R01251, EC 1.5.1.2). Catalysed by pyrroline-5-carboxylate reductase: DBX26_12820.
- L-Proline <=> (S)-1-Pyrroline-5-carboxylate. L-Proline + Quinone <=> (S)-1-Pyrroline-5-carboxylate + Hydroquinone (R01253, EC 1.5.5.2). Catalysed by RHH-type transcriptional regulator, proline utilization regulon repressor / proline dehydrogenase / delta 1-pyrroline-5-carboxylate dehydrogenase: DBX26_21185.
- ATP + Glycerol <=> ADP + sn-Glycerol 3-phosphate (R00847, EC 2.7.1.30). Catalysed by glycerol kinase: glpK (DBX26_11155).
- Links Glycerol and Glycerone. Glycerol + NAD+ <=> Glycerone + NADH + H+ (R01034, EC 1.1.1.6). Catalysed by glycerol dehydrogenase: gldA (DBX26_22610).
- Links D-Glyceraldehyde and D-Glycerate. D-Glyceraldehyde + NAD+ + H2O <=> D-Glycerate + NADH + H+ (R01752, EC 1.2.1.3). Catalysed by aldehyde dehydrogenase (NAD+): DBX26_22280.
- CDP-diacylglycerol <=> Phosphatidylserine. CDP-diacylglycerol + L-Serine <=> CMP + Phosphatidylserine (R01800, EC 2.7.8.8). Catalysed by CDP-diacylglycerol---serine O-phosphatidyltransferase: DBX26_14605.
- Phosphatidylserine <=> Phosphatidylethanolamine. Phosphatidylserine <=> Phosphatidylethanolamine + CO2 (R02055, EC 4.1.1.65). Catalysed by phosphatidylserine decarboxylase: psd (DBX26_14105).
- Phosphatidate <=> CDP-diacylglycerol. CTP + Phosphatidate <=> Diphosphate + CDP-diacylglycerol (R01799, EC 2.7.7.41). Catalysed by phosphatidate cytidylyltransferase: DBX26_10805.
- Phosphatidate <=> 1-Acyl-sn-glycerol 3-phosphate. Phosphatidate + CoA <=> 1-Acyl-sn-glycerol 3-phosphate + Acyl-CoA (R02241, EC 2.3.1.51). Catalysed by 1-acyl-sn-glycerol-3-phosphate acyltransferase: DBX26_13215.
- 1,2-Diacyl-sn-glycerol <=> Phosphatidate. ATP + 1,2-Diacyl-sn-glycerol <=> ADP + Phosphatidate (R02240, EC 2.7.1.107). Catalysed by diacylglycerol kinase (ATP): DBX26_00730, DBX26_19475.
- ADP <=> ATP. ATP + NDP <=> ADP + Nucleoside triphosphate (R00331, EC 2.7.4.6). Catalysed by nucleoside-diphosphate kinase: DBX26_02870.
